One subsystem of AGORA2 Salmonella enterica subsp enterica serovar Newport str CVM 22425, a genome-scale metabolic model of Salmonella enterica subsp enterica serovar Newport str CVM 22425, version 2.01: 18 reactions and 9 genes.

1. Hydrolysis of L-alanyl-L-aspartate, EC 3.4.11.23
   L-alanyl-L-aspartate + Water ⇌ L-alanine + L-aspartate  (cytosol)
   Genes: (WP_001018214.1 or SEEN425_RS24855) or SEEN425_RS23040 or SEEN425_RS04595 or SEEN425_RS25455 or SEEN425_RS03635 or (WP_000133541.1 or SEEN425_RS12930) or (SEEN425_RS03635 or SEEN425_RS23245)

2. Hydrolysis of L-alanyl-L-glutamine, EC 3.4.11.23
   L-alanyl-L-glutamine + Water ⇌ L-alanine + L-glutamine  (cytosol)
   Genes: (WP_001018214.1 or SEEN425_RS24855) or SEEN425_RS23040 or SEEN425_RS04595 or SEEN425_RS25455 or SEEN425_RS03635 or (WP_000133541.1 or SEEN425_RS12930) or (SEEN425_RS23245 or SEEN425_RS03635)

3. Hydrolysis of L-alanyl-L-glutamate, EC 3.4.11.23
   L-alanyl-L-glutamate + Water ⇌ L-alanine + L-glutamate  (cytosol)
   Genes: (SEEN425_RS24855 or WP_001018214.1) or SEEN425_RS23040 or SEEN425_RS04595 or SEEN425_RS25455 or SEEN425_RS03635 or (WP_000133541.1 or SEEN425_RS12930) or (SEEN425_RS03635 or SEEN425_RS23245)

4. Hydrolysis of L-alanylglycine, EC 3.4.11.23
   L-alanylglycine + Water ⇌ L-alanine + Glycine  (cytosol)
   Genes: (SEEN425_RS24855 or WP_001018214.1) or SEEN425_RS23040 or SEEN425_RS04595 or SEEN425_RS25455 or SEEN425_RS03635 or (SEEN425_RS12930 or WP_000133541.1) or (SEEN425_RS23245 or SEEN425_RS03635)

5. Hydrolysis of L-alanyl-L-histidine, EC 3.4.11.23
   L-alanyl-L-histidine + Water ⇌ L-alanine + L-histidine  (cytosol)
   Genes: (SEEN425_RS24855 or WP_001018214.1) or SEEN425_RS23040 or SEEN425_RS04595 or SEEN425_RS25455 or SEEN425_RS03635 or (SEEN425_RS12930 or WP_000133541.1) or (SEEN425_RS03635 or SEEN425_RS23245)

6. Hydrolysis of L-alanyl-L-leucine, EC 3.4.11.23
   L-alanyl-L-leucine + Water ⇌ L-alanine + L-leucine  (cytosol)
   Genes: (WP_001018214.1 or SEEN425_RS24855) or SEEN425_RS23040 or SEEN425_RS04595 or SEEN425_RS25455 or SEEN425_RS03635 or (SEEN425_RS12930 or WP_000133541.1) or (SEEN425_RS23245 or SEEN425_RS03635)

7. Hydrolysis of L-alanyl-L-threonine, EC 3.4.11.23
   L-alanyl-L-threonine + Water ⇌ L-alanine + L-threonine  (cytosol)
   Genes: (SEEN425_RS24855 or WP_001018214.1) or SEEN425_RS23040 or SEEN425_RS04595 or SEEN425_RS25455 or SEEN425_RS03635 or (WP_000133541.1 or SEEN425_RS12930) or (SEEN425_RS03635 or SEEN425_RS23245)

8. Hydrolysis of L-methionyl-L-alanine, EC 3.4.11.23
   Water + L-methionyl-L-alanine ⇌ L-alanine + L-methionine  (cytosol)
   Genes: (SEEN425_RS24855 or WP_001018214.1) or SEEN425_RS23040 or SEEN425_RS04595 or SEEN425_RS25455 or SEEN425_RS03635 or (WP_000133541.1 or SEEN425_RS12930) or (SEEN425_RS23245 or SEEN425_RS03635)

9. Hydrolysis of Glycyl-L-methionine, EC 3.4.11.23
   Glycyl-L-methionine + Water ⇌ Glycine + L-methionine  (cytosol)
   Genes: (WP_001018214.1 or SEEN425_RS24855) or SEEN425_RS23040 or SEEN425_RS04595 or SEEN425_RS25455 or SEEN425_RS03635 or (SEEN425_RS12930 or WP_000133541.1) or (SEEN425_RS03635 or SEEN425_RS23245)

10. Hydrolysis of Glycyl-L-asparagine, EC 3.4.11.23
   Glycyl-L-asparagine + Water ⇌ L-asparagine + Glycine  (cytosol)
   Genes: (WP_001018214.1 or SEEN425_RS24855) or SEEN425_RS23040 or SEEN425_RS04595 or SEEN425_RS25455 or SEEN425_RS03635 or (WP_000133541.1 or SEEN425_RS12930) or (SEEN425_RS03635 or SEEN425_RS23245)

11. Hydrolysis of Glycyl-L-aspartate, EC 3.4.11.23
   Glycyl-L-aspartate + Water ⇌ L-aspartate + Glycine  (cytosol)
   Genes: (WP_001018214.1 or SEEN425_RS24855) or SEEN425_RS23040 or SEEN425_RS04595 or SEEN425_RS25455 or SEEN425_RS03635 or (WP_000133541.1 or SEEN425_RS12930) or (SEEN425_RS03635 or SEEN425_RS23245)

12. Hydrolysis of Glycyl-L-glutamine, EC 3.4.11.23
   Glycyl-L-glutamine + Water ⇌ L-glutamine + Glycine  (cytosol)
   Genes: (WP_001018214.1 or SEEN425_RS24855) or SEEN425_RS23040 or SEEN425_RS04595 or SEEN425_RS25455 or SEEN425_RS03635 or (WP_000133541.1 or SEEN425_RS12930) or (SEEN425_RS03635 or SEEN425_RS23245)

13. Hydrolysis of Glycyl-L-glutamate, EC 3.4.11.23
   Glycyl-L-glutamate + Water ⇌ L-glutamate + Glycine  (cytosol)
   Genes: (SEEN425_RS24855 or WP_001018214.1) or SEEN425_RS23040 or SEEN425_RS04595 or SEEN425_RS25455 or SEEN425_RS03635 or (SEEN425_RS12930 or WP_000133541.1) or (SEEN425_RS23245 or SEEN425_RS03635)

14. Hydrolysis of Glycylleucine, EC 3.4.11.2
   Glycylleucine + Water ⇌ Glycine + L-leucine  (cytosol)
   Genes: (WP_001018214.1 or SEEN425_RS24855) or SEEN425_RS23040 or SEEN425_RS04595 or SEEN425_RS25455 or SEEN425_RS03635 or (WP_000133541.1 or SEEN425_RS12930) or (SEEN425_RS03635 or SEEN425_RS23245)

15. Hydrolysis of Glycylphenylalanine, EC 3.4.11.2
   Glycylphenylalanine + Water ⇌ Glycine + L-phenylalanine  (cytosol)
   Genes: (WP_001018214.1 or SEEN425_RS24855) or SEEN425_RS23040 or SEEN425_RS04595 or SEEN425_RS25455 or SEEN425_RS03635 or (SEEN425_RS12930 or WP_000133541.1) or (SEEN425_RS23245 or SEEN425_RS03635)

16. Hydrolysis of Prolylglycine, EC 3.4.13.18
   Glycylproline + Water ⇌ Glycine + L-proline  (cytosol)
   Genes: (WP_001018214.1 or SEEN425_RS24855) or SEEN425_RS23040 or SEEN425_RS04595 or SEEN425_RS25455 or SEEN425_RS03635 or (SEEN425_RS12930 or WP_000133541.1) or (SEEN425_RS23245 or SEEN425_RS03635)

17. Hydrolysis of Glycyl-L-tyrosine, EC 3.4.11.23
   Glycyl-L-tyrosine + Water ⇌ Glycine + L-tyrosine  (cytosol)
   Genes: (SEEN425_RS24855 or WP_001018214.1) or SEEN425_RS23040 or SEEN425_RS04595 or SEEN425_RS25455 or SEEN425_RS03635 or (SEEN425_RS12930 or WP_000133541.1) or (SEEN425_RS23245 or SEEN425_RS03635)

18. Gly-Cys aminopeptidase
   Gly-Cys + Water → L-cysteine + Glycine  (cytosol)
   Genes: (WP_001018214.1 or SEEN425_RS24855) or SEEN425_RS23040 or SEEN425_RS04595 or SEEN425_RS25455 or SEEN425_RS03635 or (WP_000133541.1 or SEEN425_RS12930) or (SEEN425_RS23245 or SEEN425_RS03635)

Genes: WP_001018214.1, SEEN425_RS24855, SEEN425_RS23040, SEEN425_RS04595, SEEN425_RS25455, SEEN425_RS03635, WP_000133541.1, SEEN425_RS12930, SEEN425_RS23245

Subsystem: Peptide metabolism